A KEGG organism pathway
Organism: Gordonia sp. 135 (Prokaryotes > Bacteria > Actinomycetota > Gordonia)
The steps and any description are KEGG's general ones. This genome's genes are matched to them by orthology.
Only part of this genome's gene assignments is listed here.

Genes:
GKZ92_08975: undecaprenyl-phosphate alpha-N-acetylglucosaminyl 1-phosphate transferase [K02851; EC 2.7.8.33, 2.7.8.35]

This pathway is O-Antigen repeat unit biosynthesis - Gordonia sp. 135.
KEGG pathway god00542
Class: Metabolism > Glycan biosynthesis and metabolism

O-antigen is a repetitive glycan polymer synthesized as the most variable part in the lipopolysaccharide (LPS) biosynthesis (map00541). Structural diversity of O-antigen repeat units results from genetic diversity as summarized here for completely sequenced Escherichia coli genomes, many of which are for pathogenic strains.
